Path2Models BMID000000141120: Thiamine metabolism
Organism: Roseobacter litoralis (strain ATCC 49566 / DSM 6996 / JCM 21268 / NBRC 15278 / OCh 149)
13 reactions and 21 genes.
The model assigns no subsystems; reactions are grouped by the KEGG pathway of their KEGG reaction, so a group may be only a fragment of its pathway. Arrows are two-way because the pipeline did not curate directions.

1. ATP:thiamine-diphosphate phosphotransferase, EC 2.7.4.15, 2.7.6.2
   Thiamin triphosphate + ADP <=> ATP + Thiamine diphosphate  (intracellular)
   Genes: RLO149_c010110

2. ATP:thiamine diphosphotransferase, EC 2.7.6.2
   H(+) + AMP + Thiamine diphosphate <=> ATP + Thiamine  (intracellular)
   Genes: RLO149_c010110

3. Thiamin hydrolase, EC 3.5.99.2
   H2O + Thiamine <=> H(+) + 4-amino-5-hydroxymethyl-2-methylpyrimidine + 5-(2-hydroxyethyl)-4-methylthiazole  (intracellular)
   Genes: RLO149_c039610 or RLO149_c039630

4. ATP:4-amino-5-hydroxymethyl-2-methylpyrimidine 5-phosphotransferase, EC 2.7.1.49
   H(+) + ADP + 4-amino-2-methyl-5-phosphonatomethylpyrimidine(2-) <=> ATP + 4-amino-5-hydroxymethyl-2-methylpyrimidine  (intracellular)
   Genes: RLO149_c008540 or RLO149_c039700 or MetaCyc_GJEH_853_MONOMER

5. ATP:4-methyl-5-(2-hydroxyethyl)-thiazole 2-phosphotransferase, EC 2.7.1.50
   H(+) + ADP + 4-methyl-5-(2-phosphonatooxyethyl)thiazole(2-) <=> ATP + 5-(2-hydroxyethyl)-4-methylthiazole  (intracellular)
   Genes: RLO149_c008560 or MetaCyc_GJEH_855_MONOMER

6. Thiamin-triphosphate phosphohydrolase, EC 3.6.1.28
   Thiamin triphosphate + H2O <=> H(+) + Thiamine diphosphate + phosphate  (intracellular)
   Genes: RLO149_c010110

7. ATP:thiamin-phosphate phosphotransferase, EC 2.7.4.16
   ATP + thiamine(1+) monophosphate(2-) <=> ADP + Thiamine diphosphate  (intracellular)

8. glycine oxidase, EC 1.4.3.19
   2-iminoacetate <=> glycine  (intracellular)
   Genes: RLO149_c039690

9. L-cysteine:[ThiI] sulfurtransferase, EC 2.8.1.7
   L-cysteine zwitterion + [Enzyme]-cysteine <=> L-alanine zwitterion + [Enzyme]-S-sulfanylcysteine  (intracellular)
   Genes: RLO149_c018520 or RLO149_c018600

10. ATP:4-amino-2-methyl-5-phosphomethylpyrimidine phosphotransferase, EC 2.7.4.7
   2-Methyl-4-amino-5-hydroxymethylpyrimidine diphosphate + ADP <=> ATP + 4-amino-2-methyl-5-phosphonatomethylpyrimidine(2-)  (intracellular)
   Genes: RLO149_c008540 or RLO149_c039700 or MetaCyc_GJEH_853_MONOMER or MetaCyc_GJEH_3943_MONOMER

11. 2-methyl-4-amino-5-hydroxymethylpyrimidine-diphosphate:4-methyl-5-(2-phosphoethyl)-thiazole 2-methyl-4-aminopyridine-5-methenyltransferase, EC 2.5.1.3
   H(+) + 2-Methyl-4-amino-5-hydroxymethylpyrimidine diphosphate + 4-methyl-5-(2-phosphonatooxyethyl)thiazole(2-) <=> diphosphate(3-) + thiamine(1+) monophosphate(2-)  (intracellular)
   Genes: RLO149_c008550 or RLO149_c018210 or RLO149_c039660 or MetaCyc_GJEH_854_MONOMER or MetaCyc_GJEH_3939_MONOMER

12. 1-Deoxy-D-xylulose-5-phosphate pyruvate-lyase (carboxylating), EC 2.2.1.7
   H(+) + pyruvate + D-glyceraldehyde 3-phosphate <=> CO(2) + 1-deoxy-D-xylulose 5-phosphate(2-)  (intracellular)
   Genes: RLO149_c040590 or RLO149_p940250 or MetaCyc_GJEH_4453_MONOMER or MetaCyc_GJEH_4029_MONOMER

13. 2-(2-carboxy-4-methylthiazol-5-yl)ethyl phosphate isomerase, EC 5.3.99.10
   2-(2-carboxy-4-methylthiazol-5-yl)ethyl phosphate <=> (R,Z)- 2-(2-carboxy-4-methylthiazol-5(2H)-ylidene)ethyl phosphate  (intracellular)